EMBL GEMs Treponema socranskii subsp paredis ATCC 35535: Reactions with no subsystem
Organism: Treponema socranskii subsp paredis ATCC 35535
11 reactions and 10 genes.

1. Alcohol dehydrogenase (ethanol, NADP) (ALCD2yi), EC 1.1.1.71
   Acetaldehyde + H+ + NADPH -> Ethanol + NADP+  (cytosol)
   Genes: WP_016520612.1

2. Alcohol dehydrogenase (propanol) (ALCD3), EC 1.1.1.202
   NAD+ + 1-Propanol <-> H+ + NADH + Propanal  (cytosol)
   Genes: WP_016521338.1

3. LL-diaminopimelate aminotransferase (DAPNH4T), EC 2.6.1.83
   LL-2,6-Diaminoheptanedioate + 2-Oxoglutarate -> L-Glutamate + H+ + H2O + 2,3,4,5-Tetrahydrodipicolinate  (cytosol)
   Genes: WP_016521072.1

4. Biomass reaction (Growth)
   0.000215957 10-Formyltetrahydrofolate + 0.497466 L-Alanine + 0.000215957 S-Adenosyl-L-methionine + 0.286451 L-Arginine + 0.233442 L-Asparagine + 0.233442 L-Aspartate + 52.4155 ATP + 0.00504062 Calcium + 0.00504062 Chloride + 0.000557809 CoA + 9.68419e-05 Co2+ + 0.129292 CTP + 0.000686609 Cu2+ + 0.0886878 L-Cysteine + 0.0253397 DATP + 0.0261638 DCTP + 0.0261638 DGTP + 0.0253397 DTTP + 0.000215957 FAD + 0.00650293 Fe2+ + 0.00756142 Fe3+ + 0.254849 L-Glutamine + 0.254849 L-Glutamate + 0.59329 Glycine + 0.208303 GTP + 47.0666 H2O + 0.0917461 L-Histidine + 0.281354 L-Isoleucine + 0.189029 Potassium + 0.436303 L-Leucine + 0.332324 L-Lysine + 0.148832 L-Methionine + 0.00840103 Magnesium + 0.000215957 5,10-Methylenetetrahydrofolate + 0.000669178 Mn2+ + 9.68419e-05 Menaquinol 8 + 0.00177318 NAD+ + 0.000432883 NADP+ + 0.179414 L-Phenylalanine + 0.214074 L-Proline + 0.000215957 Pyridoxal 5'-phosphate + 0.000215957 Riboflavin + 0.208977 L-Serine + 0.004201 Sulfate + 0.000215957 5,6,7,8-Tetrahydrofolate + 0.000215957 Thiamine diphosphate + 0.245675 L-Threonine + 0.0550478 L-Tryptophan + 0.133541 L-Tyrosine + 0.0968419 Undecaprenyl-diphospho-N-acetylmuramoyl-(N-acetylglucosamine)-L-ala-D-glu-meso-2,6-diaminopimeloyl-D-ala-D-ala + 0.139553 UTP + 0.409798 L-Valine + 0.000330231 Zinc -> 52.2462 ADP + 52.2462 H+ + 52.242 Phosphate + 0.749462 Diphosphate  (cytosol)

5. Ferredoxin : nadp reductase (FRNDPR2r_1)
   H+ + NADH + 2 NADP+ + Ferredoxin (reduced form 4:2) -> NAD+ + 2 NADPH + Ferredoxin (oxidized form 4:2)  (cytosol)
   Genes: WP_016520784.1

6. Glutathione peroxidase (GTHPe_1)
   Oxidized glutathione + 2 H2O <-> 2 Reduced glutathione + Hydrogen peroxide  (extracellular space)
   Genes: WP_016522029.1

7. Acetohydroxy acid isomeroreductase (KARA1i), EC 1.1.1.86
   (S)-2-Acetolactate + H+ + NADPH -> (R)-2,3-Dihydroxy-3-methylbutanoate + NADP+  (cytosol)
   Genes: WP_016521773.1

8. Nicotinate phosphoribosyltransferase (NCTPPRT)
   Nicotinate D-ribonucleotide + Diphosphate <-> H+ + Nicotinate + 5-Phospho-alpha-D-ribose 1-diphosphate  (cytosol)
   Genes: WP_016520230.1

9. NADH oxidase (NOX), EC 1.6.3.3
   H+ + NADH + O2 -> Hydrogen peroxide + NAD+  (cytosol)
   Genes: WP_016520833.1 and WP_016520834.1

10. Phosphoglycerate kinase (PGK_1)
   3-Phospho-D-glyceroyl phosphate + ADP <-> 3-Phospho-D-glycerate + ATP  (cytosol)
   Genes: WP_016520246.1

11. SCYSSL (SCYSSL_1)
   2 Reduced glutathione + S-Sulfo-L-cysteine <-> L-Cysteine + Oxidized glutathione + H+ + Sulfite  (cytosol)